A KEGG organism pathway
Organism: Acidovorax carolinensis P4 (Prokaryotes > Bacteria > Betaproteobacteria > Acidovorax)
Genes are placed on KEGG's reference pathway by orthology. The organism may not use every step.
Only part of this genome's gene assignments is listed here.

## Reactions
* Chorismate => Anthranilate. Chorismate + L-Glutamine <=> Anthranilate + Pyruvate + L-Glutamate (R00986, EC 4.1.3.27). Catalysed by anthranilate synthase component I: CBP36_17310; anthranilate synthase component II: CBP36_17300.

The pathway described above: Phenazine biosynthesis - Acidovorax carolinensis P4
KEGG pathway acip00405
Class: Metabolism > Biosynthesis of other secondary metabolites
